Cardiolipin Biosynthesis CL(10:0/i-17:0/i-17:0/i-21:0) (SMP0182002, PW183694)

Organism: Homo sapiens
Category: Metabolite Pathway / Metabolic

Summary:
Cardiolipin (CL) is an important component of the inner mitochondrial membrane where it constitutes about 20% of the total lipid composition. It is essential for the optimal function of numerous enzymes that are involved in mitochondrial energy metabolism (Wikipedia). Cardiolipin biosynthesis occurs mainly in the mitochondria, but there also exists an alternative synthesis route for CDP-diacylglycerol that takes place in the endoplasmic reticulum. This second route may supplement this pathway. All membrane-localized enzymes are coloured dark green in the image. First, dihydroxyacetone phosphate (or glycerone phosphate) from glycolysis is used by the cytosolic enzyme glycerol-3-phosphate dehydrogenase [NAD(+)] to synthesize sn-glycerol 3-phosphate. Second, the mitochondrial outer membrane enzyme glycerol-3-phosphate acyltransferase esterifies an acyl-group to the sn-1 position of sn-glycerol 3-phosphate to form 1-acyl-sn-glycerol 3-phosphate (lysophosphatidic acid or LPA). Third, the enzyme 1-acyl-sn-glycerol-3-phosphate acyltransferase converts LPA into phosphatidic acid (PA or 1,2-diacyl-sn-glycerol 3-phosphate) by esterifying an acyl-group to the sn-2 position of the glycerol backbone. PA is then transferred to the inner mitochondrial membrane to continue cardiolipin synthesis. Fourth, magnesium-dependent phosphatidate cytidylyltransferase catalyzes the conversion of PA into CDP-diacylglycerol. Fifth, CDP-diacylglycerol--glycerol-3-phosphate 3-phosphatidyltransferase synthesizes phosphatidylglycerophosphate (PGP). Sixth, phosphatidylglycerophosphatase and protein-tyrosine phosphatase dephosphorylates PGP to form phosphatidylglycerol (PG). Last, cardiolipin synthase catalyzes the synthesis of cardiolipin by transferring a phosphatidyl group from a second CDP-diacylglycerol to PG. It requires a divalent metal cation cofactor.

Proteins:
Glycerol-3-phosphate dehydrogenase [NAD(+)], cytoplasmic (GPD1, P21695); 1-Acyl-sn-glycerol-3-phosphate acyltransferase epsilon (AGPAT5, Q9NUQ2); Phosphatidate cytidylyltransferase 2 (CDS2, O95674); CDP-diacylglycerol--glycerol-3-phosphate 3-phosphatidyltransferase, mitochondrial (PGS1, Q32NB8); Phosphatidylglycerophosphatase and protein-tyrosine phosphatase 1 (PTPMT1, Q8WUK0); Cardiolipin synthase (CRLS1, Q9UJA2); Glycerol-3-phosphate acyltransferase

Genes in the diagram:
GPAM

Metabolites:
CDP-DG(i-17:0/i-21:0); Coenzyme A; Cytidine monophosphate; Cytidine triphosphate; Decanoyl-CoA; Dihydroxyacetone phosphate; Glycerol 3-phosphate; Hydrogen Ion; Isoheptadecanoyl-CoA; LysoPA(10:0/0:0); NAD; NADH; PA(10:0/i-17:0); PG(16:0/16:0); Phosphate; Pyrophosphate; Water

Reactions among these elements:
1. Dihydroxyacetone phosphate + NADH => Glycerol 3-phosphate + NAD; catalyst: Glycerol-3-phosphate dehydrogenase [NAD(+)], cytoplasmic (GPD1)
2. Decanoyl-CoA + Glycerol 3-phosphate => Coenzyme A + LysoPA(10:0/0:0); catalyst: Glycerol-3-phosphate acyltransferase (GPAM), glycerol-3-phosphate acyltransferase
3. LysoPA(10:0/0:0) + Isoheptadecanoyl-CoA => Coenzyme A + PA(10:0/i-17:0); catalyst: 1-Acyl-sn-glycerol-3-phosphate acyltransferase epsilon

References:
PMID 16678169, PMID 21173190, PMID 22409430, PMID 16460752, PMID 24549054, PMID 7772607, PMID 14702039, PMID 17974005